Pathway: Monobactam biosynthesis - Magnetospirillum gryphiswaldense MSR-1 v2
KEGG pathway mgy00261
Organism: Magnetospirillum gryphiswaldense MSR-1 v2 (Prokaryotes > Bacteria > Alphaproteobacteria > Magnetospirillum)
Projected from a reference pathway through KEGG orthologs, so not all of it need apply to this organism.
Only part of this genome's gene assignments is listed here.
Class: Metabolism > Biosynthesis of other secondary metabolites

[Reactions]
  L-Aspartate => 4-Phospho-L-aspartate. ATP + L-Aspartate <=> ADP + 4-Phospho-L-aspartate (R00480, EC 2.7.2.4). Catalysed by aspartate kinase: lysC (MGMSRv2__3808).
  Sulfate => Adenylyl sulfate. ATP + Sulfate <=> Diphosphate + Adenylyl sulfate (R00529, EC 2.7.7.4). Catalysed by sulfate adenylyltransferase subunit 2: cysD (MGMSRv2__0470).
  (2S,4S)-4-Hydroxy-2,3,4,5-tetrahydrodipicolinate => 2,3,4,5-Tetrahydrodipicolinate. 2,3,4,5-Tetrahydrodipicolinate + NAD+ + H2O <=> (2S,4S)-4-Hydroxy-2,3,4,5-tetrahydrodipicolinate + NADH + H+ (R04198, EC 1.17.1.8). Catalysed by 4-hydroxy-tetrahydrodipicolinate reductase: dapB (MGMSRv2__2902).
  (2S,4S)-4-Hydroxy-2,3,4,5-tetrahydrodipicolinate => 2,3,4,5-Tetrahydrodipicolinate. 2,3,4,5-Tetrahydrodipicolinate + NADP+ + H2O <=> (2S,4S)-4-Hydroxy-2,3,4,5-tetrahydrodipicolinate + NADPH + H+ (R04199, EC 1.17.1.8). Catalysed by 4-hydroxy-tetrahydrodipicolinate reductase: dapB.

[Other genes on the map]
  asd (MGMSRv2__4258): aspartate-semialdehyde dehydrogenase [K00133; EC 1.2.1.11]
